H_volcanii_curated (amyschmid/Haloferax-volcanii-model): Reactions with no subsystem (part 1 of 3)
Organism: an organism or community that the file does not name
365 reactions and 249 genes.

1. N-Acyl-L-aspartate amidohydrolase (rxn00390_c0), EC 3.5.1.15
   H2O + N-Acyl-L-aspartate <-> L-Aspartate + Carboxylic acid  (cytosol_0)
   Genes: fig|309800__SBML_DOT6SBML_DOT__peg.2761

2. aminopeptidase (rxn12637_c0), EC 3.4.13.18
   H2O + gly-asp-L <-> Glycine + L-Aspartate  (cytosol_0)
   Genes: (fig|309800__SBML_DOT6SBML_DOT__peg.3543) or (fig|309800__SBML_DOT6SBML_DOT__peg.1967)

3. Gly-Phe aminopeptidase (rxn12846_c0), EC 3.4.11.2
   H2O + Gly-Phe <-> Glycine + L-Phenylalanine  (cytosol_0)
   Genes: (fig|309800__SBML_DOT6SBML_DOT__peg.3543) or (fig|309800__SBML_DOT6SBML_DOT__peg.1967)

4. aminopeptidase (rxn12641_c0), EC 3.4.13.18
   H2O + L-alanylglycine <-> Glycine + L-Alanine  (cytosol_0)
   Genes: (fig|309800__SBML_DOT6SBML_DOT__peg.3543) or (fig|309800__SBML_DOT6SBML_DOT__peg.1967)

5. Gly-Try aminopeptidase (rxn12847_c0), EC 3.4.11.2
   H2O + Gly-Tyr <-> Glycine + L-Tyrosine  (cytosol_0)
   Genes: (fig|309800__SBML_DOT6SBML_DOT__peg.3543) or (fig|309800__SBML_DOT6SBML_DOT__peg.1967)

6. aminopeptidase (rxn12646_c0), EC 3.4.13.18
   H2O + Gly-Gln <-> Glycine + L-Glutamine  (cytosol_0)
   Genes: (fig|309800__SBML_DOT6SBML_DOT__peg.3543) or (fig|309800__SBML_DOT6SBML_DOT__peg.1967)

7. Gly-Cys aminopeptidase (rxn12844_c0), EC 3.4.11.2
   H2O + Gly-Cys <-> Glycine + L-Cysteine  (cytosol_0)
   Genes: (fig|309800__SBML_DOT6SBML_DOT__peg.3543) or (fig|309800__SBML_DOT6SBML_DOT__peg.1967)

8. methionyl aminopeptidase (rxn12634_c0)
   H2O + gly-glu-L <-> L-Glutamate + Glycine  (cytosol_0)
   Genes: (fig|309800__SBML_DOT6SBML_DOT__peg.3543) or (fig|309800__SBML_DOT6SBML_DOT__peg.1967)

9. 10-Formyltetrahydrofolate:L-glutamate ligase (ADP-forming) (rxn01210_c0), EC 6.3.2.12, 6.3.2.17
   ATP + L-Glutamate + 10-Formyltetrahydrofolate -> ADP + Phosphate + H+ + 10-Formyl-THF-L-glutamate  (cytosol_0)
   Genes: (fig|309800__SBML_DOT6SBML_DOT__peg.2056) and (fig|309800__SBML_DOT6SBML_DOT__peg.2056)

10. methionyl aminopeptidase (rxn12640_c0)
   H2O + ala-L-glu-L <-> L-Glutamate + L-Alanine  (cytosol_0)
   Genes: (fig|309800__SBML_DOT6SBML_DOT__peg.3543) or (fig|309800__SBML_DOT6SBML_DOT__peg.1967)

11. 4-Hydroxy-L-glutamate:2-oxoglutarate aminotransferase (rxn02339_c0), EC 2.6.1.23
   2-Oxoglutarate + 4-Hydroxy-L-glutamate <-> L-Glutamate + 4-Hydroxy-2-oxoglutarate  (cytosol_0)
   Genes: (fig|309800__SBML_DOT6SBML_DOT__peg.533) or (fig|309800__SBML_DOT6SBML_DOT__peg.1943) or (fig|309800__SBML_DOT6SBML_DOT__peg.2660) or (fig|309800__SBML_DOT6SBML_DOT__peg.2231) or (fig|309800__SBML_DOT6SBML_DOT__peg.2567)

12. Hydrogenobyrinate  <=> Hydrogenobyrinate a,c diamide (rxn11544_c0)
   H2O + 2 ATP + 2 L-Glutamine + Hydrogenobyrinate <-> 2 ADP + PPi + 2 L-Glutamate + H+ + Hydrogenobyrinate diamide  (cytosol_0)
   Genes: fig|309800__SBML_DOT6SBML_DOT__peg.838

13. ATP:L-glutamate 1-phosphotransferase (rxn00181_c0), EC 2.7.2.13
   ATP + L-Glutamate + H+ <-> ADP + L-Glutamyl 1-phosphate  (cytosol_0)
   Genes: fig|309800__SBML_DOT6SBML_DOT__peg.1464

14. Cofactor/key intermediate pool production (rxn_cofactors)
   3.32 ATP + 0.04 NAD + 0.04 NADP + 0.04 CoA + 0.04 FAD + 0.04 Acetyl-CoA + 49.82 L-Glutamate + 0.07 Tetrahydrofolate + 0.02 Calomide + 0.06 10-Formyltetrahydrofolate + 0.11 Thiamin + 0.06 5-10-Methenyltetrahydrofolate + 0.03 Siroheme + 0.01 Menaquinone 8 -> Cofactors  (cytosol_0)

15. GramNegativeBiomass auto biomass (biomass0)
   DNA + Energy + Glycosylation + Lipid + Protein + RNA + Salt + Cofactors -> Biomass  (cytosol_0)

16. test_biomass
   Cofactors -> Biomass  (cytosol_0)

17. Protein synthesis (rxn_protein)
   440.44 L-Glutamate + 176.22 Glycine + 210.19 L-Alanine + 70.06 L-Lysine + 262.85 L-Aspartate + 128.7 L-Arginine + 76.41 L-Glutamine + 110.53 L-Serine + 30.44 L-Methionine + 31.34 L-Tryptophan + 67.76 L-Phenylalanine + 28.84 L-Tyrosine + 19.81 L-Cysteine + 15.92 L-Leucine + 81.01 L-Histidine + 134.15 L-Proline + 60.55 L-Asparagine + 151.99 L-Valine + 135.28 L-Threonine + 82.96 L-Isoleucine -> Protein  (cytosol_0)

18. N-Succinyldiaminopimelate aminotransferase (rxn_04475_KEGG)
   L-Glutamate + N-Succinyl-L-2-amino-6-oxopimelate <-> 2-Oxoglutarate + N Succinyl LL 2 6 diaminopimelate  (cytosol_0)
   Genes: HVO_0043

19. 2-oxoglutarate synthase (rev) (rxn05939_c0), EC 1.2.7.3
   CO2 + H+ + Succinyl-CoA + 2 Reducedferredoxin <-> CoA + 2-Oxoglutarate + 2 Oxidizedferredoxin  (cytosol_0)
   Genes: ((fig|309800__SBML_DOT6SBML_DOT__peg.2271) or (fig|309800__SBML_DOT6SBML_DOT__peg.1860)) or ((fig|309800__SBML_DOT6SBML_DOT__peg.1859) or (fig|309800__SBML_DOT6SBML_DOT__peg.2270))

20. rxn00007_c
   2-Oxoglutarate + L-2-Aminoadipate -> L-Glutamate + 2-Oxoadipate  (cytosol_0)

21. rxn03909_c
   NAD + CoA + H+ + 2-Oxoadipate -> NADH + CO2 + Glutaryl-CoA  (cytosol_0)

22. rxn11703_c
   H2O + H2S + 3 Oxidizedferredoxin <-> 6 H+ + Sulfite + 3 Reducedferredoxin  (cytosol_0)

23. Ferredoxin-NAD+ reductase (rxn_05875_KEGG)
   NAD + H+ + 2 Reducedferredoxin <-> NADH + 2 Oxidizedferredoxin  (cytosol_0)
   Genes: HVO_A0618

24. Pyruvate:ferredoxin oxidoreductase (rxn_01196_KEGG)
   CoA + Pyruvate + 2 Oxidizedferredoxin -> CO2 + Acetyl-CoA + H+ + 2 Reducedferredoxin  (cytosol_0)
   Genes: HVO_1304 and HVO_1305

25. Acetyl-CoA:carbon-dioxide ligase (ADP-forming) (rxn06673_c0), EC 6.4.1.2
   Acetyl-CoA + Carboxybiotin-carboxyl-carrier protein -> Malonyl-CoA + Holo-[carboxylase]  (cytosol_0)
   Genes: (fig|309800__SBML_DOT6SBML_DOT__peg.3415) and (fig|309800__SBML_DOT6SBML_DOT__peg.3415)

26. Malonyl-CoA:anthranilate N-malonyltransferase (rxn00730_c0), EC 2.3.1.113
   Malonyl-CoA + Anthranilate <-> CoA + N-Malonylanthranilate  (cytosol_0)
   Genes: fig|309800__SBML_DOT6SBML_DOT__peg.2067

27. rxn00979_c
   2 NADPH + 3 H+ + Malonyl-CoA + Palmitate -> H2O + 2 NADP + CoA + CO2 + ocdca  (cytosol_0)

28. Lysophospholipase L2 (2-acylglycerophosphoglycerol, n-C18:0) (rxn08850_c0), EC 3.1.1.5
   H+ + ocdca + Glycerophosphoglycerol -> H2O + 2-Acyl-sn-glycero-3-phosphoglycerol octadecanoyl  (cytosol_0)
   Genes: unknown gene

29. Phospholipase A1 (phosphatidylglycerol, n-C18:0) (periplasm) (rxn09142_c0), EC 3.1.1.32
   H+ + ocdca + 2-Acyl-sn-glycero-3-phosphoglycerol octadecanoyl -> H2O + Phosphatidylglycerol dioctadecanoyl  (cytosol_0)
   Genes: unknown gene

30. stearoyl-cardiolipin synthase (rxn10336_c0)
   2 Phosphatidylglycerol dioctadecanoyl -> Glycerol + Stearoylcardiolipin (B. subtilis)  (cytosol_0)
   Genes: unknown gene

31. Glycerophosphodiester phosphodiesterase (Glycerophosphoglycerol) (rxn08669_c0), EC 3.1.4.46
   H2O + Glycerophosphoglycerol <-> H+ + Glycerol-3-phosphate + Glycerol  (cytosol_0)
   Genes: (fig|309800__SBML_DOT6SBML_DOT__peg.3418) or (fig|309800__SBML_DOT6SBML_DOT__peg.286)

32. isopentadecanoyl-CDPdiacylglycerol:sn-glycerol-3-phosphate 3-phosphatidyltransferase (rxn10262_c0), EC 2.7.8.5
   Glycerol-3-phosphate + CDP-1,2-diisopentadecanoylglycerol <-> CMP + Diisopentadecanoylphosphatidylglycerophosphate  (cytosol_0)
   Genes: fig|309800__SBML_DOT6SBML_DOT__peg.2262

33. anteisopentadecanoyl-CDPdiacylglycerol:sn-glycerol-3-phosphate 3-phosphatidyltransferase (rxn10263_c0), EC 2.7.8.5
   Glycerol-3-phosphate + CDP-1,2-dianteisopentadecanoylglycerol <-> CMP + Dianteisopentadecanoylphosphatidylglycerophosphate  (cytosol_0)
   Genes: fig|309800__SBML_DOT6SBML_DOT__peg.2262

34. Phosphatidylglycerol synthase (n-C16:0) (rxn09111_c0), EC 2.7.8.5
   Glycerol-3-phosphate + CDP-1,2-dihexadecanoylglycerol <-> CMP + Phosphatidylglycerophosphate dihexadecanoyl  (cytosol_0)
   Genes: fig|309800__SBML_DOT6SBML_DOT__peg.2262

35. Phosphatidylglycerol synthase (n-C18:1) (rxn09114_c0), EC 2.7.8.5
   Glycerol-3-phosphate + CDP-1,2-dioctadec-11-enoylglycerol <-> CMP + Phosphatidylglycerophosphate dioctadec-11-enoyl  (cytosol_0)
   Genes: fig|309800__SBML_DOT6SBML_DOT__peg.2262

36. isohexadecanoyl-CDPdiacylglycerol:sn-glycerol-3-phosphate 3-phosphatidyltransferase (rxn10264_c0), EC 2.7.8.5
   Glycerol-3-phosphate + CDP-1,2-diisohexadecanoylglycerol <-> CMP + Diisohexadecanoylphosphatidylglycerophosphate  (cytosol_0)
   Genes: fig|309800__SBML_DOT6SBML_DOT__peg.2262

37. glycerol-3-phosphate dehydrogenase (menaquinone-8) (rxn08557_c0), EC 1.1.99.5
   Glycerol-3-phosphate + Menaquinone 8 -> Glycerone-phosphate + Menaquinol 8  (cytosol_0)
   Genes: ((fig|309800__SBML_DOT6SBML_DOT__peg.2501) or (fig|309800__SBML_DOT6SBML_DOT__peg.636)) and ((fig|309800__SBML_DOT6SBML_DOT__peg.2500) or (fig|309800__SBML_DOT6SBML_DOT__peg.635))

38. Glycerone phosphate phosphohydrolase (alkaline optimum) (rxn00743_c0), EC 3.1.3.1, 3.1.3.2
   H2O + Glycerone-phosphate -> Phosphate + Glycerone  (cytosol_0)
   Genes: fig|309800__SBML_DOT6SBML_DOT__peg.1067

39. Glycerol-1-phosphate reductase (rxn_05680_KEGG)
   NADPH + H+ + Glycerone-phosphate <-> NADP + Glycerol 1 Phosphate  (cytosol_0)
   Genes: HVO_0822

40. Glycerol-1-phosphate geranylgeranyltransferase (rxn_04158_KEGG)
   Geranylgeranyl diphosphate + Glycerol 1 Phosphate -> sn-3-O-(Geranylgeranyl)glycerol 1-phosphate  (cytosol_0)
   Genes: HVO_0680

41. Fructose bisphosphate aldolase (rxn_01068_KEGG)
   D-fructose-1,6-bisphosphate <-> Glycerone-phosphate + Glyceraldehyde3-phosphate  (cytosol_0)
   Genes: HVO_0790

42. rxn09429_c
   Pyruvate + H+ + Glyceraldehyde3-phosphate -> CO2 + 1-deoxy-D-xylulose5-phosphate  (cytosol_0)

43. thiazole phosphate synthesis (rxn09310_c0)
   ATP + L-Tyrosine + L-Cysteine + 1-deoxy-D-xylulose5-phosphate -> H2O + CO2 + PPi + AMP + L-Alanine + 2 H+ + 4-Methyl-5--2-phosphoethyl-thiazole + 4-Hydroxy-benzylalcohol  (cytosol_0)
   Genes: unknown genes and ((fig|309800__SBML_DOT6SBML_DOT__peg.978) or (fig|309800__SBML_DOT6SBML_DOT__peg.144)) and unknown genes

44. methionyl aminopeptidase (rxn12644_c0)
   H2O + ala-L-Thr-L <-> L-Alanine + L-Threonine  (cytosol_0)
   Genes: (fig|309800__SBML_DOT6SBML_DOT__peg.3543) or (fig|309800__SBML_DOT6SBML_DOT__peg.1967)

45. aminopeptidase (rxn12639_c0), EC 3.4.13.18
   H2O + Ala-Gln <-> L-Alanine + L-Glutamine  (cytosol_0)
   Genes: (fig|309800__SBML_DOT6SBML_DOT__peg.3543) or (fig|309800__SBML_DOT6SBML_DOT__peg.1967)

46. aminopeptidase (rxn12633_c0), EC 3.4.13.18
   H2O + ala-L-asp-L <-> L-Alanine + L-Aspartate  (cytosol_0)
   Genes: (fig|309800__SBML_DOT6SBML_DOT__peg.3543) or (fig|309800__SBML_DOT6SBML_DOT__peg.1967)

47. aminopeptidase (rxn12642_c0), EC 3.4.13.18
   H2O + Ala-His <-> L-Alanine + L-Histidine  (cytosol_0)
   Genes: (fig|309800__SBML_DOT6SBML_DOT__peg.3543) or (fig|309800__SBML_DOT6SBML_DOT__peg.1967)

48. methionyl aminopeptidase (rxn12636_c0)
   H2O + H+ + met-L-ala-L <-> L-Alanine + L-Methionine  (cytosol_0)
   Genes: (fig|309800__SBML_DOT6SBML_DOT__peg.3543) or (fig|309800__SBML_DOT6SBML_DOT__peg.1967)

49. rxn00300_c
   L-Alanine + 3-Oxopropanoate -> Pyruvate + beta-Alanine  (cytosol_0)

50. 2-Acetolactate pyruvate-lyase (carboxylating) (rxn02185_c0), EC 2.2.1.6
   TPP + ALCTT <-> Pyruvate + 2-Hydroxyethyl-ThPP  (cytosol_0)
   Genes: (fig|309800__SBML_DOT6SBML_DOT__peg.2472) and ((fig|309800__SBML_DOT6SBML_DOT__peg.879) or (fig|309800__SBML_DOT6SBML_DOT__peg.2473))

51. 3 deoxy D manno octulosonate D arabinose lyase pyruvate forming (rxn01151_c0), EC 4.1.2.23
   Pyruvate + D-Arabinose -> KDO  (cytosol_0)
   Genes: unknown gene

52. (S)-2-Aceto-2-hydroxybutanoate pyruvate-lyase (carboxylating) (rxn03194_c0), EC 2.2.1.6
   2-Oxobutyrate + 2-Hydroxyethyl-ThPP <-> TPP + 2-Aceto-2-hydroxybutanoate  (cytosol_0)
   Genes: (fig|309800__SBML_DOT6SBML_DOT__peg.2472) and ((fig|309800__SBML_DOT6SBML_DOT__peg.2473) or (fig|309800__SBML_DOT6SBML_DOT__peg.879))

53. aminopeptidase (rxn12635_c0), EC 3.4.13.18
   H2O + Gly-Met <-> Glycine + L-Methionine  (cytosol_0)
   Genes: (fig|309800__SBML_DOT6SBML_DOT__peg.3543) or (fig|309800__SBML_DOT6SBML_DOT__peg.1967)

54. Gly-Leu aminopeptidase (rxn12845_c0), EC 3.4.11.2
   H2O + Gly-Leu <-> Glycine + L-Leucine  (cytosol_0)
   Genes: (fig|309800__SBML_DOT6SBML_DOT__peg.3543) or (fig|309800__SBML_DOT6SBML_DOT__peg.1967)

55. methionyl aminopeptidase (rxn12645_c0)
   H2O + gly-asn-L <-> Glycine + L-Asparagine  (cytosol_0)
   Genes: (fig|309800__SBML_DOT6SBML_DOT__peg.3543) or (fig|309800__SBML_DOT6SBML_DOT__peg.1967)

56. rxn01423_c
   L-Methionine + Tetrahydrofolate <-> Homocysteine + 5-Methyltetrahydrofolate  (cytosol_0)

57. L-Serine hydro-lyase (adding homocysteine) (rxn00953_c0), EC 4.2.1.22
   L-Serine + Homocysteine <-> H2O + Cystathionine  (cytosol_0)
   Genes: (fig|309800__SBML_DOT6SBML_DOT__peg.2404) or (fig|309800__SBML_DOT6SBML_DOT__peg.2404)

58. L-Histidinol:NAD+ oxidoreductase (rxn00859_c0), EC 1.1.1.23
   H2O + 2 NAD + L-Histidinol <-> 2 NADH + 3 H+ + L-Histidine  (cytosol_0)
   Genes: fig|309800__SBML_DOT6SBML_DOT__peg.3619

59. rxn08131_c
   H2O + ATP + L-Glutamine + XMP -> PPi + AMP + L-Glutamate + 3 H+ + GMP  (cytosol_0)

60. guanylate kinase (GMP:dATP) (rxn09562_c0)
   H+ + dATP + GMP -> GDP + dADP  (cytosol_0)
   Genes: unknown gene

61. L-threonine kinase (rxn_06531_KEGG)
   ATP + L-Threonine -> ADP + Phosphate + H+ + L-Threonine phosphate  (cytosol_0)
   Genes: unknown gene

62. rxn02155_c
   NAD + 4-Hydroxy-benzylalcohol -> NADH + H+ + p-Hydroxybenzaldehyde  (cytosol_0)

63. rxn00213_c
   H2O + NAD + p-Hydroxybenzaldehyde -> NADH + H+ + 4-Hydroxybenzoate  (cytosol_0)

64. Trimethylamine N-oxide reductase (menaquinol 8) (rxn09313_c0)
   H+ + (CH3)3NO + Menaquinol 8 <-> H2O + (CH3)3N + Menaquinone 8  (cytosol_0)
   Genes: (fig|309800__SBML_DOT6SBML_DOT__peg.358) and unknown genes

65. Trimethylamine N-oxide reductase (demethylmenaquinol 8) (rxn09315_c0)
   H+ + (CH3)3NO + 2-Demethylmenaquinol 8 <-> H2O + (CH3)3N + 2-Demethylmenaquinone 8  (cytosol_0)
   Genes: unknown gene and (fig|309800__SBML_DOT6SBML_DOT__peg.358) and unknown gene

66. quinone reductase (rxn08976_c0), EC 1.6.5.2, 1.6.5.3
   NADH + H+ + 2-Demethylmenaquinone 8 -> NAD + 2-Demethylmenaquinol 8  (cytosol_0)
   Genes: ((fig|309800__SBML_DOT6SBML_DOT__peg.2377) or (fig|309800__SBML_DOT6SBML_DOT__peg.1085) or (fig|309800__SBML_DOT6SBML_DOT__peg.962) or (fig|309800__SBML_DOT6SBML_DOT__peg.2331) or (fig|309800__SBML_DOT6SBML_DOT__peg.2541)) or (fig|309800__SBML_DOT6SBML_DOT__peg.3357)

67. fumarate reductase (rxn08528_c0), EC 1.3.99.1
   Fumarate + 2-Demethylmenaquinol 8 <-> Succinate + 2-Demethylmenaquinone 8  (cytosol_0)
   Genes: (fig|309800__SBML_DOT6SBML_DOT__peg.3748) or ((fig|309800__SBML_DOT6SBML_DOT__peg.3750) and unknown genes and (fig|309800__SBML_DOT6SBML_DOT__peg.923) and unknown genes or ((fig|309800__SBML_DOT6SBML_DOT__peg.3748) and (fig|309800__SBML_DOT6SBML_DOT__peg.3749))

68. protoporphyrinogen oxidase (anaerobic) (rxn09180_c0), EC 1.3.3.4
   3 Fumarate + ProtoporphyrinogenIX <-> 3 Succinate + Protoporphyrin  (cytosol_0)
   Genes: fig|309800__SBML_DOT6SBML_DOT__peg.3613

69. fumarate reductase (rxn08527_c0), EC 1.3.99.1
   Fumarate + Menaquinol 8 <-> Succinate + Menaquinone 8  (cytosol_0)
   Genes: (fig|309800__SBML_DOT6SBML_DOT__peg.3748) or unknown genes and (fig|309800__SBML_DOT6SBML_DOT__peg.923) and unknown genes and (fig|309800__SBML_DOT6SBML_DOT__peg.3750)) or ((fig|309800__SBML_DOT6SBML_DOT__peg.3748) and (fig|309800__SBML_DOT6SBML_DOT__peg.3749))

70. NADH dehydrogenase (menaquinone-8 & 0 protons) (rxn08971_c0), EC 1.6.5.3
   NADH + H+ + Menaquinone 8 -> NAD + Menaquinol 8  (cytosol_0)
   Genes: ((fig|309800__SBML_DOT6SBML_DOT__peg.1085) or (fig|309800__SBML_DOT6SBML_DOT__peg.962) or (fig|309800__SBML_DOT6SBML_DOT__peg.2541) or (fig|309800__SBML_DOT6SBML_DOT__peg.2331) or (fig|309800__SBML_DOT6SBML_DOT__peg.2377)) or (fig|309800__SBML_DOT6SBML_DOT__peg.3357)

71. Dimethyl sulfoxide reductase (Menaquinol 8) (rxn08354_c0)
   DMSO + Menaquinol 8 <-> H2O + Methyl sulfide + Menaquinone 8  (cytosol_0)
   Genes: unknown genes and (fig|309800__SBML_DOT6SBML_DOT__peg.358)

72. Dimethyl sulfoxide reductase (Demethylmenaquinol 8) (rxn08356_c0)
   DMSO + 2-Demethylmenaquinol 8 <-> H2O + Methyl sulfide + 2-Demethylmenaquinone 8  (cytosol_0)
   Genes: unknown gene and (fig|309800__SBML_DOT6SBML_DOT__peg.358) and unknown gene

73. S-adenosylmethione:2-demethylmenaquinone methyltransferase (rxn10094_c0)
   S-Adenosyl-L-methionine + 2-Demethylmenaquinone 8 -> S-Adenosyl-homocysteine + H+ + Menaquinone 8  (cytosol_0)
   Genes: (fig|309800__SBML_DOT6SBML_DOT__peg.2676) or (fig|309800__SBML_DOT6SBML_DOT__peg.1746)

74. S Adenosyl L methionine 11 O demethyl 17 O deacetylvindoline 11 O methyltransferase (rxn02310_c0), EC 2.1.1.94
   S-Adenosyl-L-methionine + 11-O-Demethyl-17-O-deacetylvindoline <-> S-Adenosyl-homocysteine + H+ + Deacetylvindoline  (cytosol_0)
   Genes: fig|309800__SBML_DOT6SBML_DOT__peg.1889

75. Cobalt precorrin 2 C20 methyltransferase (rxn04046_c0), EC 2.1.1.151
   S-Adenosyl-L-methionine + 2 H+ + Cobalt-precorrin 2 <-> S-Adenosyl-homocysteine + Cobalt-precorrin 3  (cytosol_0)
   Genes: fig|309800__SBML_DOT6SBML_DOT__peg.60

76. S-adenosylmethione:2-demthylmenaquinone methyltransferase (menaquinone 7) (rxn13661_c0)
   S-Adenosyl-homocysteine + H+ + Menaquinone 7 -> S-Adenosyl-L-methionine + 2dmmq7  (cytosol_0)
   Genes: unknown gene

77. Biotin synthase (rxn08180_c0), EC 2.8.1.6
   S-Adenosyl-L-methionine + S + Dethiobiotin -> L-Methionine + H+ + BIOT + 5'-Deoxyadenosine  (cytosol_0)
   Genes: fig|309800__SBML_DOT6SBML_DOT__peg.284

78. Biotin-amide amidohydrolase (rxn00794_c0), EC 3.5.1.12
   H2O + Biotin amide <-> NH3 + BIOT  (cytosol_0)
   Genes: (fig|309800__SBML_DOT6SBML_DOT__peg.2) or (fig|309800__SBML_DOT6SBML_DOT__peg.1021) or (fig|309800__SBML_DOT6SBML_DOT__peg.2736) or (fig|309800__SBML_DOT6SBML_DOT__peg.977)

79. Methyltransferase (rxn11944_c0), EC 2.1.1.-
   S-Adenosyl-L-methionine + Tetrahydropteroyltri-L-glutamate -> S-Adenosyl-homocysteine + H+ + 5-Methyltetrahydropteroyltri-L-glutamate  (cytosol_0)
   Genes: (fig|309800__SBML_DOT6SBML_DOT__peg.3685) or (fig|309800__SBML_DOT6SBML_DOT__peg.3686)

80. rxn05232_c
   H2O + S-Adenosyl-L-methionine -> H+ + 5-Methylthioadenosine + L-Homoserine  (cytosol_0)

81. rxn06076_c
   S-Adenosyl-L-methionine + H+ -> CO2 + S-Adenosylmethioninamine  (cytosol_0)

82. CobF (rxn_05219_KEGG)
   H2O + S-Adenosyl-L-methionine + Precorrin 5 -> S-Adenosyl-homocysteine + Acetate + Precorrin 6A  (cytosol_0)
   Genes: unknown gene

83. citrate oxaloacetate lyase forming acetate from the pro S carboxymethyl group of citrate (rxn00265_c0), EC 4.1.3.6
   Citrate <-> Acetate + Oxaloacetate  (cytosol_0)
   Genes: (fig|309800__SBML_DOT6SBML_DOT__peg.2927) or (fig|309800__SBML_DOT6SBML_DOT__peg.198)

84. Malate dehydrogenase (rxn_00342_KEGG)
   NAD + L-Malate <-> NADH + Oxaloacetate + H+  (cytosol_0)
   Genes: HVO_3007

85. CobK (rxn_05150_KEGG)
   NADPH + H+ + Precorrin 6A -> NADP + Precorrin 6B  (cytosol_0)
   Genes: unknown gene

86. Glycosylation (rxn_glycosylation)
   3.6 S-Adenosyl-L-methionine + 3.6 UDP-glucose + 3.6 GDP-mannose + 7.2 UDPglucuronate + 3.6 UDPgalacturonate -> Glycosylation + 10.8 UDP + 3.6 S-Adenosyl-homocysteine + 3.6 GDP  (cytosol_0)

87. 1 4 dihydroxy 2 naphthoate octaprenyltransferase (rxn05267_c0)
   NADH + CO2 + PPi + H+ + 2dmmq7 -> NAD + 1-4-Dihydroxy-2-naphthoate + all-trans-Heptaprenyl diphosphate  (cytosol_0)
   Genes: unknown gene

88. rxn12008 (rxn12008_c0), EC 2.5.1.-
   Isopentenyldiphosphate + all-trans-Heptaprenyl diphosphate -> PPi + H+ + Farnesylfarnesylgeraniol  (cytosol_0)
   Genes: fig|309800__SBML_DOT6SBML_DOT__peg.1288

89. dihydroorotic acid (menaquinone-8) (rxn08336_c0), EC 1.3.3.1
   S-Dihydroorotate + Menaquinone 8 -> Orotate + Menaquinol 8  (cytosol_0)
   Genes: fig|309800__SBML_DOT6SBML_DOT__peg.3878

90. L-Lactate dehydrogenase (menaquinone) (rxn08793_c0), EC 1.1.2.3
   L-Lactate + Menaquinone 8 -> Pyruvate + Menaquinol 8  (cytosol_0)
   Genes: (fig|309800__SBML_DOT6SBML_DOT__peg.3943) or (fig|309800__SBML_DOT6SBML_DOT__peg.1197)

91. Glycolate oxidase (rxn08656_c0)
   Glycolate + Menaquinone 8 -> Glyoxalate + Menaquinol 8  (cytosol_0)
   Genes: unknown gene and ((fig|309800__SBML_DOT6SBML_DOT__peg.3614) or (fig|309800__SBML_DOT6SBML_DOT__peg.261) or (fig|309800__SBML_DOT6SBML_DOT__peg.467) or (fig|309800__SBML_DOT6SBML_DOT__peg.2658) or (fig|309800__SBML_DOT6SBML_DOT__peg.201)) and unknown gene

92. aldehyde dehydrogenase (glyoxylate, NAD) (rxn05734_c0)
   H2O + NAD + Glyoxalate <-> NADH + 2 H+ + Oxalate  (cytosol_0)
   Genes: (fig|309800__SBML_DOT6SBML_DOT__peg.862) or (fig|309800__SBML_DOT6SBML_DOT__peg.38) or (fig|309800__SBML_DOT6SBML_DOT__peg.99) or (fig|309800__SBML_DOT6SBML_DOT__peg.365)

93. Glycolate oxidase (rxn08655_c0)
   Glycolate + Ubiquinone-8 <-> Glyoxalate + Ubiquinol-8  (cytosol_0)
   Genes: unknown gene and ((fig|309800__SBML_DOT6SBML_DOT__peg.201) or (fig|309800__SBML_DOT6SBML_DOT__peg.467) or (fig|309800__SBML_DOT6SBML_DOT__peg.2658) or (fig|309800__SBML_DOT6SBML_DOT__peg.261) or (fig|309800__SBML_DOT6SBML_DOT__peg.3614)) and unknown gene

94. Glycolate oxidase (rxn08657_c0)
   Glycolate + 2-Demethylmenaquinone 8 -> Glyoxalate + 2-Demethylmenaquinol 8  (cytosol_0)
   Genes: unknown gene and ((fig|309800__SBML_DOT6SBML_DOT__peg.467) or (fig|309800__SBML_DOT6SBML_DOT__peg.2658) or (fig|309800__SBML_DOT6SBML_DOT__peg.201) or (fig|309800__SBML_DOT6SBML_DOT__peg.3614) or (fig|309800__SBML_DOT6SBML_DOT__peg.261)) and unknown gene

95. Phosphatidylglycerol synthase (n-C18:0) (rxn09113_c0), EC 2.7.8.5
   Glycerol-3-phosphate + CDP-1,2-dioctadecanoylglycerol <-> CMP + Phosphatidylglycerophosphate dioctadecanoyl  (cytosol_0)
   Genes: fig|309800__SBML_DOT6SBML_DOT__peg.2262

96. Phosphatidylglycerol synthase (n-C14:1) (rxn09110_c0), EC 2.7.8.5
   Glycerol-3-phosphate + CDP-1,2-ditetradec-7-enoylglycerol <-> CMP + Phosphatidylglycerophosphate ditetradec-7-enoyl  (cytosol_0)
   Genes: fig|309800__SBML_DOT6SBML_DOT__peg.2262

97. anteisoheptadecanoyl-CDPdiacylglycerol:sn-glycerol-3-phosphate 3-phosphatidyltransferase (rxn10260_c0), EC 2.7.8.5
   Glycerol-3-phosphate + CDP-1,2-dianteisoheptadecanoylglycerol <-> CMP + Dianteisoheptadecanoylphosphatidylglycerophosphate  (cytosol_0)
   Genes: fig|309800__SBML_DOT6SBML_DOT__peg.2262

98. anteisoheptadecanoyl-Phosphatidylglycerophosphate phosphohydrolase (rxn10266_c0), EC 3.1.3.27
   H2O + Dianteisoheptadecanoylphosphatidylglycerophosphate -> Phosphate + H+ + Dianteisoheptadecanoylphosphatidylglycerol  (cytosol_0)
   Genes: unknown gene

99. anteisoheptadecanoyl-cardiolipin synthase (rxn10338_c0)
   2 Dianteisoheptadecanoylphosphatidylglycerol -> Glycerol + Anteisoheptadecanoylcardiolipin (B. subtilis)  (cytosol_0)
   Genes: unknown gene

100. Phosphatidylglycerol synthase (n-C14:0) (rxn09109_c0), EC 2.7.8.5
   Glycerol-3-phosphate + CDP-1,2-ditetradecanoylglycerol <-> CMP + Phosphatidylglycerophosphate ditetradecanoyl  (cytosol_0)
   Genes: fig|309800__SBML_DOT6SBML_DOT__peg.2262

101. isoheptadecanoyl-CDPdiacylglycerol:sn-glycerol-3-phosphate 3-phosphatidyltransferase (rxn10259_c0), EC 2.7.8.5
   Glycerol-3-phosphate + CDP-1,2-diisoheptadecanoylglycerol <-> CMP + Diisoheptadecanoylphosphatidylglycerophosphate  (cytosol_0)
   Genes: fig|309800__SBML_DOT6SBML_DOT__peg.2262

102. isoheptadecanoyl-Phosphatidylglycerophosphate phosphohydrolase (rxn10265_c0), EC 3.1.3.27
   H2O + Diisoheptadecanoylphosphatidylglycerophosphate -> Phosphate + H+ + Diisoheptadecanoylphosphatidylglycerol  (cytosol_0)
   Genes: unknown gene

103. isoheptadecanoyl-cardiolipin synthase (rxn10337_c0)
   2 Diisoheptadecanoylphosphatidylglycerol -> Glycerol + Isoheptadecanoylcardiolipin (B. subtilis)  (cytosol_0)
   Genes: unknown gene

104. isotetradecanoyl-CDPdiacylglycerol:sn-glycerol-3-phosphate 3-phosphatidyltransferase (rxn10261_c0), EC 2.7.8.5
   Glycerol-3-phosphate + CDP-1,2-diisotetradecanoylglycerol <-> CMP + Diisotetradecanoylphosphatidylglycerophosphate  (cytosol_0)
   Genes: fig|309800__SBML_DOT6SBML_DOT__peg.2262

105. Phosphatidylglycerol synthase (n-C12:0) (rxn09108_c0), EC 2.7.8.5
   Glycerol-3-phosphate + CDP-1,2-didodecanoylglycerol <-> CMP + Phosphatidylglycerophosphate didodecanoyl  (cytosol_0)
   Genes: fig|309800__SBML_DOT6SBML_DOT__peg.2262

106. Phosphatidylglycerol synthase (n-C16:1) (rxn09112_c0), EC 2.7.8.5
   Glycerol-3-phosphate + CDP-1,2-dihexadec-9-enoylglycerol <-> CMP + Phosphatidylglycerophosphate dihexadec-9-enoyl  (cytosol_0)
   Genes: fig|309800__SBML_DOT6SBML_DOT__peg.2262

107. Lysophospholipase L2 (2-acylglycerophosphotidate, n-C18:0) (rxn08822_c0), EC 3.1.1.5
   2 H+ + Glycerol-3-phosphate + ocdca -> H2O + 2-octadecanoyl-sn-glycerol 3-phosphate  (cytosol_0)
   Genes: unknown gene

108. Phospholipase A1 (phosphatidate, n-C18:0) (periplasm) (rxn09128_c0), EC 3.1.1.32
   H+ + ocdca + 2-octadecanoyl-sn-glycerol 3-phosphate -> H2O + 1,2-dioctadecanoyl-sn-glycerol 3-phosphate  (cytosol_0)
   Genes: unknown gene

109. CDP-diacylglycerol synthetase (n-C18:0) (rxn08311_c0), EC 2.7.7.41
   CTP + 1,2-dioctadecanoyl-sn-glycerol 3-phosphate <-> PPi + H+ + CDP-1,2-dioctadecanoylglycerol  (cytosol_0)
   Genes: fig|309800__SBML_DOT6SBML_DOT__peg.1317

110. Phosphatidylserine syntase (n-C18:0) (rxn09210_c0), EC 2.7.8.8
   L-Serine + CDP-1,2-dioctadecanoylglycerol -> CMP + 2 H+ + phosphatidylserine dioctadecanoyl  (cytosol_0)
   Genes: (fig|309800__SBML_DOT6SBML_DOT__peg.2915) or (fig|309800__SBML_DOT6SBML_DOT__peg.2111)

111. Phosphatidylserine decarboxylase (n-C18:0) (rxn09202_c0), EC 4.1.1.65
   2 H+ + phosphatidylserine dioctadecanoyl <-> CO2 + phosphatidylethanolamine dioctadecanoyl  (cytosol_0)
   Genes: fig|309800__SBML_DOT6SBML_DOT__peg.1128

112. isoheptadecanoyl-glycerol-3-phosphate O-acyltransferase (rxn10205_c0), EC 2.3.1.15
   Glycerol-3-phosphate + fa11coa -> CoA + 1-isoheptadecanoyl-sn-glycerol 3-phosphate  (cytosol_0)
   Genes: unknown gene

113. isoheptadecanoyl-1-acylglycerol-3-phosphate O-acyltransferase (rxn10214_c0), EC 2.3.1.51
   fa11coa + 1-isoheptadecanoyl-sn-glycerol 3-phosphate -> CoA + H+ + 1,2-diisoheptadecanoyl-sn-glycerol 3-phosphate  (cytosol_0)
   Genes: unknown gene

114. isoheptadecanoyl-phosphatidate cytidylyltransferase (rxn10220_c0), EC 2.7.7.41
   CTP + 1,2-diisoheptadecanoyl-sn-glycerol 3-phosphate <-> PPi + H+ + CDP-1,2-diisoheptadecanoylglycerol  (cytosol_0)
   Genes: fig|309800__SBML_DOT6SBML_DOT__peg.1317

115. isoheptadecanoyl-CDPdiacylglycerol-serine O-phosphatidyltransferase (rxn10226_c0), EC 2.7.8.8
   L-Serine + CDP-1,2-diisoheptadecanoylglycerol -> CMP + 2 H+ + Diisoheptadecanoylphosphatidylserine  (cytosol_0)
   Genes: (fig|309800__SBML_DOT6SBML_DOT__peg.2915) or (fig|309800__SBML_DOT6SBML_DOT__peg.2111)

116. isoheptadecanoyl-phosphatidylserine decarboxylase (rxn10232_c0), EC 4.1.1.65
   2 H+ + Diisoheptadecanoylphosphatidylserine <-> CO2 + Diisoheptadecanoylphosphatidylethanolamine  (cytosol_0)
   Genes: fig|309800__SBML_DOT6SBML_DOT__peg.1128

117. anteisoheptadecanoyl-glycerol-3-phosphate O-acyltransferase (rxn10206_c0), EC 2.3.1.15
   Glycerol-3-phosphate + fa12coa -> CoA + 1-anteisoheptadecanoyl-sn-glycerol 3-phosphate  (cytosol_0)
   Genes: unknown gene

118. anteisoheptadecanoyl-1-acylglycerol-3-phosphate O-acyltransferase (rxn10215_c0), EC 2.3.1.51
   fa12coa + 1-anteisoheptadecanoyl-sn-glycerol 3-phosphate -> CoA + H+ + 1,2-dianteisoheptadecanoyl-sn-glycerol 3-phosphate  (cytosol_0)
   Genes: unknown gene

119. anteisoheptadecanoyl-phosphatidate cytidylyltransferase (rxn10221_c0), EC 2.7.7.41
   CTP + 1,2-dianteisoheptadecanoyl-sn-glycerol 3-phosphate <-> PPi + H+ + CDP-1,2-dianteisoheptadecanoylglycerol  (cytosol_0)
   Genes: fig|309800__SBML_DOT6SBML_DOT__peg.1317

120. anteisoheptadecanoyl-CDPdiacylglycerol-serine O-phosphatidyltransferase (rxn10227_c0), EC 2.7.8.8
   L-Serine + CDP-1,2-dianteisoheptadecanoylglycerol -> CMP + 2 H+ + Dianteisoheptadecanoylphosphatidylserine  (cytosol_0)
   Genes: (fig|309800__SBML_DOT6SBML_DOT__peg.2915) or (fig|309800__SBML_DOT6SBML_DOT__peg.2111)

121. anteisoheptadecanoyl-phosphatidylserine decarboxylase (rxn10233_c0), EC 4.1.1.65
   2 H+ + Dianteisoheptadecanoylphosphatidylserine <-> CO2 + Dianteisoheptadecanoylphosphatidylethanolamine  (cytosol_0)
   Genes: fig|309800__SBML_DOT6SBML_DOT__peg.1128

122. biotin-carboxyl-carrier-protein:carbon-dioxide ligase (ADP-forming) (rxn06672_c0), EC 6.3.4.14
   ATP + H2CO3 + Holo-[carboxylase] <-> ADP + Phosphate + H+ + Carboxybiotin-carboxyl-carrier protein  (cytosol_0)
   Genes: (fig|309800__SBML_DOT6SBML_DOT__peg.3430) and (fig|309800__SBML_DOT6SBML_DOT__peg.3429) and unknown gene and (fig|309800__SBML_DOT6SBML_DOT__peg.3430)

123. Acetyl-CoA:maltose O-acetyltransferase (rxn01133_c0), EC 2.3.1.79
   Acetyl-CoA + Maltose -> CoA + Acetyl-maltose  (cytosol_0)
   Genes: (fig|309800__SBML_DOT6SBML_DOT__peg.3567) or (fig|309800__SBML_DOT6SBML_DOT__peg.2822)

124. Acetyl-CoA:chloramphenicol O3-acetyltransferase (rxn02199_c0), EC 2.3.1.28
   Acetyl-CoA + Chloramphenicol <-> CoA + Chloramphenicol 3-acetate  (cytosol_0)
   Genes: fig|309800__SBML_DOT6SBML_DOT__peg.3934

125. N-Succinyldiaminopimelate desuccinylase (rxn_02734_KEGG)
   H2O + N Succinyl LL 2 6 diaminopimelate -> Succinate + H+ + LL-2,6-Diaminopimelate  (cytosol_0)
   Genes: HVO_B0002

126. CobNST (rxn_05227_KEGG)
   H2O + ATP + Co2+ + Hydrogenobyrinate diamide -> ADP + Phosphate + Cob(II)yrinate diamide  (cytosol_0)
   Genes: HVO_B0050 and HVO_0588 and HVO_0590

127. Steryl-ester acylhydrolase (rxn06099_c0), EC 3.1.1.13
   H2O + Steryl ester <-> Carboxylic acid + H+ + Sterol  (cytosol_0)
   Genes: (fig|309800__SBML_DOT6SBML_DOT__peg.82) or (fig|309800__SBML_DOT6SBML_DOT__peg.29)

128. Acyl-CoA hydrolase (rxn05824_c0), EC 3.1.2.18, 3.1.2.19, 3.1.2.20
   H2O + Acyl-CoA <-> CoA + Carboxylic acid + 2 H+  (cytosol_0)
   Genes: (fig|309800__SBML_DOT6SBML_DOT__peg.1013) or (fig|309800__SBML_DOT6SBML_DOT__peg.2512)

129. rxn07056 (rxn07056_c0), EC 3.5.1.1, 3.5.1.12, 3.5.1.19
   H2O + Amide <-> NH3 + Carboxylic acid  (cytosol_0)
   Genes: (fig|309800__SBML_DOT6SBML_DOT__peg.2) or (fig|309800__SBML_DOT6SBML_DOT__peg.1021) or (fig|309800__SBML_DOT6SBML_DOT__peg.977) or (fig|309800__SBML_DOT6SBML_DOT__peg.2736)

130. FACOAL160(ISO) (rxn05250_c0), EC 6.2.1.3
   ATP + CoA + fa6 -> PPi + AMP + fa6coa  (cytosol_0)
   Genes: fig|309800__SBML_DOT6SBML_DOT__peg.2860

131. citrate hydroxymutase (rxn00973_c0), EC 4.2.1.3
   Citrate <-> Isocitrate  (cytosol_0)
   Genes: unknown gene and ((fig|309800__SBML_DOT6SBML_DOT__peg.2899) or (fig|309800__SBML_DOT6SBML_DOT__peg.1518)) and unknown genes

132. DNA replication (rxn13783_c0)
   -> DNA replication  (cytosol_0)
   Genes: (fig|309800__SBML_DOT6SBML_DOT__peg.3936) and unknown gene and (fig|309800__SBML_DOT6SBML_DOT__peg.3269) and unknown genes and ((fig|309800__SBML_DOT6SBML_DOT__peg.829) or (fig|309800__SBML_DOT6SBML_DOT__peg.2224) or (fig|309800__SBML_DOT6SBML_DOT__peg.1662)) and (fig|309800__SBML_DOT6SBML_DOT__peg.1655) and unknown genes and (fig|309800__SBML_DOT6SBML_DOT__peg.2527) and (fig|309800__SBML_DOT6SBML_DOT__peg.2535) and (fig|309800__SBML_DOT6SBML_DOT__peg.2534) and (fig|309800__SBML_DOT6SBML_DOT__peg.1663) and unknown genes Closed in the default model.